One subsystem of . (ModelSEED/MicrobiomeNotebooks), a genome-scale metabolic model of Dorea longicatena DSM 13814: 15 reactions and 27 genes.
The model file names no subsystems; reactions are grouped by the subsystem or pathway that their identifiers have in BiGG, VMH, KEGG or MetaCyc, so a group may be only a fragment of its pathway.

- ATP + Oxaloacetate -> ADP + CO2 + Phosphoenolpyruvate in the cytosol. ATP:oxaloacetate carboxy-lyase (transphosphorylating;phosphoenolpyruvate-forming) (EC 4.1.1.49), encoded by KJIPPC_03835.
- ADP + Phosphoenolpyruvate + H+ -> ATP + Pyruvate in the cytosol. ATP:pyruvate 2-O-phosphotransferase (EC 2.7.1.40), encoded by KJIPPC_06430.
- NAD + L-Lactate <-> NADH + Pyruvate + H+ in the cytosol. (S)-Lactate:NAD+ oxidoreductase (EC 1.1.1.27), encoded by KJIPPC_03315 or KJIPPC_03315.
- Pyruvate + TPP + H+ -> CO2 + 2-Hydroxyethyl-ThPP in the cytosol. pyruvate:thiamin diphosphate acetaldehydetransferase (decarboxylating) (EC 1.2.4.1, 2.2.1.6, 4.1.1.1), encoded by KJIPPC_05255 or KJIPPC_07710 or KJIPPC_05250 or KJIPPC_06245.
- 2-Phospho-D-glycerate <-> H2O + Phosphoenolpyruvate in the cytosol. 2-phospho-D-glycerate hydro-lyase (phosphoenolpyruvate-forming) (EC 4.2.1.11), encoded by KJIPPC_09750 or KJIPPC_10685.
- NAD + Phosphate + Glyceraldehyde3-phosphate <-> NADH + H+ + 1,3-Bisphospho-D-glycerate in the cytosol. D-Glyceraldehyde-3-phosphate:NAD+ oxidoreductase(phosphorylating) (EC 1.2.1.12, 1.2.1.59), encoded by KJIPPC_00670 or KJIPPC_07760.
- ATP + 3-Phosphoglycerate <-> ADP + 1,3-Bisphospho-D-glycerate in the cytosol. ATP:3-phospho-D-glycerate 1-phosphotransferase (EC 2.7.2.3), encoded by KJIPPC_07755.
- Glyceraldehyde3-phosphate <-> Glycerone-phosphate in the cytosol. D-glyceraldehyde-3-phosphate aldose-ketose-isomerase (EC 5.3.1.1), encoded by KJIPPC_07750 or KJIPPC_10525 or KJIPPC_12135.
- 2-Phospho-D-glycerate <-> 3-Phosphoglycerate in the cytosol. 2-Phospho-D-glycerate 2,3-phosphomutase (EC 5.4.2.1, 5.4.2.11, 5.4.2.12), encoded by KJIPPC_02035 or KJIPPC_02035 or KJIPPC_07745.
- NAD + Ethanol <-> NADH + H+ + Acetaldehyde in the cytosol. Ethanol:NAD+ oxidoreductase (EC 1.1.1.1, 1.1.1.71), encoded by KJIPPC_02095 or KJIPPC_02450 or KJIPPC_06330 or KJIPPC_10550 or KJIPPC_10945.
- H2O + NAD + Acetaldehyde -> NADH + Acetate + 2 H+ in the cytosol. Acetaldehyde:NAD+ oxidoreductase (EC 1.2.1.3, 1.2.1.5), encoded by KJIPPC_02090.
- D-glucose-6-phosphate -> Glucose-1-phosphate in the cytosol. alpha-D-Glucose 1-phosphate 1,6-phosphomutase (EC 5.4.2.2, 5.4.2.5), encoded by KJIPPC_10375.
- D-Glucose <-> beta-D-Glucose in the cytosol. D-glucose 1-epimerase (EC 5.1.3.3), encoded by KJIPPC_03350 or KJIPPC_04970.
- ATP + ALPHA-D-GLUCOSE <-> ADP + H+ + 6-O-phosphonato-alpha-D-glucopyranose in the cytosol. ATP:alpha-D-glucose 6-phosphotransferase (EC 2.7.1.1, 2.7.1.2), encoded by KJIPPC_04110.
- 6-O-phosphonato-alpha-D-glucopyranose -> Glucose-1-phosphate in the cytosol. phosphoglucose mutase (EC 5.4.2.2), encoded by KJIPPC_10375.

Genes: KJIPPC_03835, KJIPPC_06430, KJIPPC_00670, KJIPPC_07760, KJIPPC_02090, KJIPPC_03315, KJIPPC_07750, KJIPPC_10525, KJIPPC_12135, KJIPPC_07755, KJIPPC_02035, KJIPPC_07745, KJIPPC_02095, KJIPPC_02450, KJIPPC_06330, KJIPPC_10550, KJIPPC_10945, KJIPPC_05255, KJIPPC_07710, KJIPPC_05250, KJIPPC_06245, KJIPPC_09750, KJIPPC_10685, KJIPPC_10375, KJIPPC_03350, KJIPPC_04970, KJIPPC_04110

Subsystem: Glycolysis / Gluconeogenesis